One subsystem of Eubacterium_SEED_model (itsamit/BovineGut), a genome-scale metabolic model of an organism or community that the file does not name: 6 reactions and 1 gene.
The model file names no subsystems; reactions are grouped by the subsystem or pathway that their identifiers have in BiGG, VMH, KEGG or MetaCyc, so a group may be only a fragment of its pathway.

- 4-Coumaroyl-CoA + Pelargonin <=> CoA + Pelargonidin 3-O-beta-D-glucoside 5-O-(6-coumaroyl-beta-D-glucoside) in the cytosol_0. hydroxycinnamoyl CoA anthocyanidin 3 5 diglucoside 5 O glucoside 6 O hydroxycinnamoyltransferase (EC 2.3.1.153), encoded by fig|6666666.1032887.peg.15.
- Caffeoyl-CoA + Cyanin <=> CoA + Cyanidin 3-glucoside 5-caffeoylglucoside in the cytosol_0. hydroxycinnamoyl CoA anthocyanidin 3 5 diglucoside 5 O glucoside 6 O hydroxycinnamoyltransferase (EC 2.3.1.153), encoded by fig|6666666.1032887.peg.15.
- Caffeoyl-CoA + Delphin <=> CoA + Delphinidin 3-glucoside 5-caffoyl-glucoside in the cytosol_0. hydroxycinnamoyl CoA anthocyanidin 3 5 diglucoside 5 O glucoside 6 O hydroxycinnamoyltransferase (EC 2.3.1.153), encoded by fig|6666666.1032887.peg.15.
- 4-Coumaroyl-CoA + Delphin <=> CoA + Delphinidin 3-O-beta-D-glucoside 5-O-(6-coumaroyl-beta-D-glucoside) in the cytosol_0. hydroxycinnamoyl CoA anthocyanidin 3 5 diglucoside 5 O glucoside 6 O hydroxycinnamoyltransferase (EC 2.3.1.153), encoded by fig|6666666.1032887.peg.15.
- Caffeoyl-CoA + Pelargonin <=> CoA + Pelargonidin 3-glucoside 5-caffeoylglucoside in the cytosol_0. hydroxycinnamoyl CoA anthocyanidin 3 5 diglucoside 5 O glucoside 6 O hydroxycinnamoyltransferase (EC 2.3.1.153), encoded by fig|6666666.1032887.peg.15.
- 4-Coumaroyl-CoA + Cyanin <=> CoA + Cyanidin 3-O-beta-D-glucoside 5-O-(6-coumaroyl-beta-D-glucoside) in the cytosol_0. hydroxycinnamoyl CoA anthocyanidin 3 5 diglucoside 5 O glucoside 6 O hydroxycinnamoyltransferase (EC 2.3.1.153), encoded by fig|6666666.1032887.peg.15.

Subsystem: Anthocyanin biosynthesis